One subsystem of Path2Models BMID000000141180, a genome-scale metabolic model of Spirochaeta coccoides (strain ATCC BAA-1237 / DSM 17374 / SPN1): 6 reactions and 5 genes.
The model assigns no subsystems; reactions are grouped by the KEGG pathway of their KEGG reaction, so a group may be only a fragment of its pathway. Arrows are two-way because the pipeline did not curate directions.

1. Uroporphyrinogen-III carboxy-lyase, EC 4.1.1.37
   4 H(+) + uroporphyrinogen III(8-) <=> 4 CO(2) + coproporphyrinogen III(4-)  (intracellular)
   Genes: Spico_0112 or Spico_1370

2. coproporphyrinogen-III:S-adenosyl-L-methionine oxidoreductase(decarboxylating), EC 1.3.99.22
   2 CO(2) + 2 5'-deoxyadenosine + protoporphyrinogen(2-) + 2 L-methionine zwitterion <=> 2 S-adenosyl-L-methionine + coproporphyrinogen III(4-)  (intracellular)
   Genes: Spico_0581

3. Coproporphyrinogen:oxygen oxidoreductase(decarboxylating), EC 1.3.3.3
   2 H(+) + dioxygen + coproporphyrinogen III(4-) <=> 2 CO(2) + 2 H2O + protoporphyrinogen(2-)  (intracellular)
   Genes: Spico_0581

4. Uroporphyrinogen I carboxy-lyase, EC 4.1.1.37
   4 H(+) + uroporphyrinogen I <=> 4 CO(2) + coproporphyrinogen I  (intracellular)
   Genes: Spico_0112 or Spico_1370

5. L-glutamate-semialdehyde: NADP+ oxidoreductase(L-glutamyl-tRNA(Glu)-forming), EC 1.2.1.70
   H(+) + NADPH + L-glutamyl-tRNA(Glu) <=> (S)-4-amino-5-oxopentanoic acid zwitterion + NADP(+) + tRNA(Glu)  (intracellular)
   Genes: Spico_0855

6. L-glutamate:tRNA(Glu) ligase (AMP-forming), EC 6.1.1.17, 6.1.1.24
   ATP + L-glutamate + tRNA(Glu) <=> diphosphate(3-) + AMP + L-glutamyl-tRNA(Glu)  (intracellular)
   Genes: Spico_0982

Subsystem: Porphyrin and chlorophyll metabolism